One subsystem of 2702.491 (emmamglass/bacterialvaginosis_interactions), a genome-scale metabolic model of Gardnerella vaginalis: 7 reactions and 6 genes.
The model file names no subsystems; reactions are grouped by the subsystem or pathway that their identifiers have in BiGG, VMH, KEGG or MetaCyc, so a group may be only a fragment of its pathway.
Identifiers like gva:HMPREF0424_0805 are KEGG genes, often of other species, which seem to stand in for this genome's matching genes.

1. CTP:phosphatidate cytidyltransferase, EC 2.7.7.41
   CTP + 1,2-diacyl-sn-glycerol 3-phosphate ⇌ PPi + CDP-diacylglycerol  (cytosol)
   Genes: gva:HMPREF0424_0805

2. CDPdiacylglycerol:sn-glycerol-3-phosphate 3-phosphatidyltransferase, EC 2.7.8.5
   Glycerol-3-phosphate + CDP-diacylglycerol ⇌ CMP + Phosphatidylglycerophosphate + H+  (cytosol)
   Genes: gva:HMPREF0424_0840 or gva:HMPREF0424_1023

3. Cdp-Diacylglycerol:Phosphatidylglycerol 3-Phosphatidyltransferase, EC 2.7.8.-
   CDP-diacylglycerol + Phosphatidylglycerol ⇌ Cardiolipin + CMP + H+  (cytosol)
   Genes: gva:HMPREF0424_0802

4. cardiolipin synthase, EC 2.7.8.-
   2 Phosphatidylglycerol ⇌ Glycerol + Cardiolipin  (cytosol)
   Genes: xph:XppCFBP6546_13635

5. 1.1.1.8-RXN, EC 1.1.1.94
   NAD + Glycerol-3-phosphate ⇌ NADH + H+ + Glycerone-phosphate  (cytosol)
   Genes: gva:HMPREF0424_1234

6. Glycerol-3-Phosphate Dehydrogenase (Nad(P)+)-(Nadp), EC 1.1.1.94
   NADP + Glycerol-3-phosphate ⇌ NADPH + H+ + Glycerone-phosphate  (cytosol)
   Genes: gva:HMPREF0424_1234

7. CTP:sn-glycerol-3-phosphate cytidylyltransferase, EC 2.7.7.39
   CTP + Glycerol-3-phosphate ⇌ PPi + CDPglycerol  (cytosol)

Subsystem: Glycerophospholipid metabolism